Arginine and proline metabolism in Caenorhabditis elegans
Subsystem of Caenorhabditis_elegans_metabolic_network_model_iCEL1273 (ImNotaGit/MTA), a genome-scale metabolic model of Caenorhabditis elegans. It holds 27 reactions and 28 genes.

1. L-Ornithine:2-oxo-acid aminotransferase (RM00667)
   2-Oxoglutarate + Ornithine <-> L-Glutamate + L-Glutamate 5-semialdehyde  (mitochondria)
   Genes: oatr-1 [C16A3.10]

2. ATP:L-glutamate 5-phosphotransferase (RM00239)
   ATP + L-Glutamate -> ADP + L-Glutamate 5-phosphate  (mitochondria)
   Genes: alh-13

3. L-glutamate-5-semialdehyde:NADP+ 5-oxidoreductase (phosphorylating) (RM03313)
   L-Glutamate 5-phosphate + H+ + Nicotinamide adenine dinucleotide phosphate - reduced -> L-Glutamate 5-semialdehyde + Nicotinamide adenine dinucleotide phosphate + Phosphate  (mitochondria)
   Genes: alh-13

4. L-glutamate 5-semialdehyde dehydratase, mitochondrial (RMC0015)
   L-Glutamate 5-semialdehyde <-> 1-Pyrroline-5-carboxylate + H+ + H2O  (mitochondria)

5. L-Proline:NAD+ 5-oxidoreductase (RM01248)
   1-Pyrroline-5-carboxylate + 2 H+ + Nicotinamide adenine dinucleotide - reduced <-> Nicotinamide adenine dinucleotide + L-Proline  (mitochondria)
   Genes: pycr-1 [M153.1]

6. L-proline:(acceptor) oxidoreductase (RM01253)
   Flavin adenine dinucleotide oxidized + L-Proline -> 1-Pyrroline-5-carboxylate + Flavin adenine dinucleotide reduced + H+  (mitochondria)
   Genes: prdh-1 [B0513.5]

7. L-Proline:NADP+ 5-oxidoreductase (RM01251)
   1-Pyrroline-5-carboxylate + 2 H+ + Nicotinamide adenine dinucleotide phosphate - reduced -> Nicotinamide adenine dinucleotide phosphate + L-Proline  (mitochondria)
   Genes: pycr-1 [M153.1]

8. L-Glutamate 5-semialdehyde:NAD+ oxidoreductase (RM00245)
   L-Glutamate 5-semialdehyde + H2O + Nicotinamide adenine dinucleotide -> L-Glutamate + 2 H+ + Nicotinamide adenine dinucleotide - reduced  (mitochondria)
   Genes: alh-6

9. L-Proline:NAD+ 5-oxidoreductase (RC01248)
   1-Pyrroline-5-carboxylate + 2 H+ + Nicotinamide adenine dinucleotide - reduced <-> Nicotinamide adenine dinucleotide + L-Proline  (cytosol)
   Genes: pycr-4 [F55G1.9]

10. L-Proline,2-oxoglutarate:oxygen oxidoreductase (4-hydroxylating) (RC01252)
   2-Oxoglutarate + O2 + L-Proline -> trans-4-Hydroxy-L-proline + CO2 + Succinate  (cytosol)
   Genes: C14E2.4 or Y43F8B.19 or dpy-18 or phy-2 or phy-3 or phy-4

11. trans-4-Hydroxy-L-proline:NAD+ 5-oxidoreductase (RC03291)
   trans-4-Hydroxy-L-proline + Nicotinamide adenine dinucleotide <-> L-1-Pyrroline-3-hydroxy-5-carboxylate + 2 H+ + Nicotinamide adenine dinucleotide - reduced  (cytosol)
   Genes: pycr-4 [F55G1.9]

12. trans-4-Hydroxy-L-proline:NADP+ 5-oxidoreductase (RC03293)
   trans-4-Hydroxy-L-proline + Nicotinamide adenine dinucleotide phosphate <-> L-1-Pyrroline-3-hydroxy-5-carboxylate + 2 H+ + Nicotinamide adenine dinucleotide phosphate - reduced  (cytosol)
   Genes: pycr-4 [F55G1.9]

13. trans-4-Hydroxy-L-proline:NAD+ 5-oxidoreductase (RM03291)
   trans-4-Hydroxy-L-proline + Nicotinamide adenine dinucleotide <-> L-1-Pyrroline-3-hydroxy-5-carboxylate + 2 H+ + Nicotinamide adenine dinucleotide - reduced  (mitochondria)
   Genes: pycr-1 [M153.1]

14. L-1-Pyrroline-3-hydroxy-5-carboxylate:NAD+ oxidoreductase (RM04444)
   L-1-Pyrroline-3-hydroxy-5-carboxylate + 2 H2O + Nicotinamide adenine dinucleotide -> L-erythro-4-Hydroxyglutamate + H+ + Nicotinamide adenine dinucleotide - reduced  (mitochondria)
   Genes: alh-6

15. L-erythro-4-Hydroxyglutamate:NAD+ oxidoreductase (RM05051)
   L-4-Hydroxyglutamate semialdehyde + H2O + Nicotinamide adenine dinucleotide <-> L-erythro-4-Hydroxyglutamate + 2 H+ + Nicotinamide adenine dinucleotide - reduced  (mitochondria)
   Genes: alh-6

16. L-erythro-4-hydroxyglutamate:2-oxoglutarate aminotransferase (RM05052)
   2-Oxoglutarate + L-erythro-4-Hydroxyglutamate -> 4-Hydroxy-2-oxoglutarate + L-Glutamate  (mitochondria)
   Genes: got-2.1 or got-2.2

17. L-1-Pyrroline-3-hydroxy-5-carboxylate:NADP+ oxidoreductase (RM04445)
   L-1-Pyrroline-3-hydroxy-5-carboxylate + 2 H2O + Nicotinamide adenine dinucleotide phosphate -> L-erythro-4-Hydroxyglutamate + H+ + Nicotinamide adenine dinucleotide phosphate - reduced  (mitochondria)
   Genes: alh-6

18. trans-4-Hydroxy-L-proline:NADP+ 5-oxidoreductase (RM03293)
   trans-4-Hydroxy-L-proline + Nicotinamide adenine dinucleotide phosphate <-> L-1-Pyrroline-3-hydroxy-5-carboxylate + 2 H+ + Nicotinamide adenine dinucleotide phosphate - reduced  (mitochondria)
   Genes: pycr-1 [M153.1]

19. L-1-Pyrroline-3-hydroxy-5-carboxylate spontaneous conversion to L-4-Hydroxyglutamate semialdehyde, mitochondrial (RMC0016)
   L-1-Pyrroline-3-hydroxy-5-carboxylate + H+ + H2O <-> L-4-Hydroxyglutamate semialdehyde  (mitochondria)

20. L-erythro-4-hydroxyglutamate:2-oxoglutarate aminotransferase (RC05052)
   2-Oxoglutarate + L-erythro-4-Hydroxyglutamate -> 4-Hydroxy-2-oxoglutarate + L-Glutamate  (cytosol)
   Genes: got-1.1 or got-1.2 or got-1.3

21. N2-Acetyl-L-ornithine amidohydrolase (RC00669)
   N2-Acetyl-L-ornithine + H2O <-> Acetate + Ornithine  (cytosol)
   Genes: (C06A6.4 or C10C5.3 or C10C5.5) or C44E12.1

22. L-ornithine carboxy-lyase (putrescine-forming) (RC00670)
   H+ + Ornithine -> CO2 + Putrescine  (cytosol)
   Genes: azin-1 [F53F10.2] or odc-1

23. acetyl-CoA:putrescine N-acetyltransferase (RC01154)
   Acetyl-CoA + Putrescine -> Coenzyme A + N-Acetylputrescine + H+  (cytosol)
   Genes: D2023.4

24. N-Acetylputrescine:oxygen oxidoreductase (deaminating) (flavin-containing) (RC04025)
   N-Acetylputrescine + H2O + O2 -> N4-Acetylaminobutanal + Ammonium + Hydrogen peroxide  (cytosol)
   Genes: amx-2

25. N4-Acetylaminobutanal:NAD+ oxidoreductase (RC05050)
   N4-Acetylaminobutanal + Nicotinamide adenine dinucleotide + H2O -> 4-Acetamidobutanoate + Nicotinamide adenine dinucleotide - reduced + 2 H+  (cytosol)
   Genes: (alh-2 or alh-4) or alh-12

26. 4-acetamidobutanoate amidohydrolase (RC01987)
   4-Acetamidobutanoate + H2O -> 4-Aminobutanoate + Acetate  (cytosol)
   Genes: unknown gene

27. L-Proline:NADP+ 5-oxidoreductase (RC01251)
   1-Pyrroline-5-carboxylate + 2 H+ + Nicotinamide adenine dinucleotide phosphate - reduced -> Nicotinamide adenine dinucleotide phosphate + L-Proline  (cytosol)
   Genes: pycr-4 [F55G1.9]